AGORA2 Enterococcus faecium E2071: Glycerophospholipid metabolism
Organism: Enterococcus faecium E2071
112 reactions and 21 genes.

reaction | equation | compartment | EC | gene rule | PMID
14-methyl-hexa-decanoyl-ACP[acyl-carrier-protein] transferase | 14-methyl-hexa-decanoyl-ACP + Coenzyme A ⇌ acyl carrier protein + fa12coa,Anteiso-C17:0 CoA Anteisoheptadecanoyl-CoA | cytosol | 2.3.1.180 | OKC_RS14565 or OKC_RS10010 | -
2-methylbutanoyl-CoA[acyl-carrier-protein] transferase | 2-methylbutanoyl-CoA(4-) + acyl carrier protein ⇌ 2-methylbutanoyl-ACP,2-methylbutyryl-ACP + Coenzyme A | cytosol | 2.3.1.180 | OKC_RS14565 or OKC_RS10010 | -
12-methyl-tetra-decanoyl-ACP[acyl-carrier-protein] transferase | 12-methyl-tetra-decanoyl-ACP + Coenzyme A ⇌ acyl carrier protein + fa4coa,Anteiso-C15:0 CoA Anteisopentadecanoyl-CoA | cytosol | 2.3.1.180 | OKC_RS14565 or OKC_RS10010 | -
2-methylpropionyl-CoA[acyl-carrier-protein] transferase | acyl carrier protein + isobutyryl-CoA(4-) ⇌ 2-methylpropionyl-ACP,isobutyryl-ACP + Coenzyme A | cytosol | 2.3.1.180 | OKC_RS10010 or OKC_RS14565 | -
14-methyl-pentadecanoyl-ACP[acyl-carrier-protein] transferase | 14-methyl-pentadecanoyl-ACP + Coenzyme A ⇌ acyl carrier protein + fa6coa,Iso-C16:0 CoA Isohexadecanoyl-CoA | cytosol | 2.3.1.180 | OKC_RS10010 or OKC_RS14565 | -
15-methyl-hexa-decanoyl-ACP[acyl-carrier-protein] transferase | 15-methyl-hexa-decanoyl-ACP + Coenzyme A ⇌ acyl carrier protein + fa11coa, Iso-C17:0 CoA Isoheptadecanoyl-CoA | cytosol | 2.3.1.180 | OKC_RS14565 or OKC_RS10010 | -
13-methyl-tetra-decanoyl-ACP[acyl-carrier-protein] transferase | 13-methyl-tetra-decanoyl-ACP + Coenzyme A ⇌ acyl carrier protein + fa3coa,Iso-C15:0 CoA Isopentadecanoyl-CoA | cytosol | 2.3.1.180 | OKC_RS10010 or OKC_RS14565 | -
12-methyl-tridecanoyl-ACP[acyl-carrier-protein] transferase | 12-methyl-tridecanoyl-ACP + Coenzyme A ⇌ acyl carrier protein + fa1coa,Iso-C14:0 CoA Isotetradecanoyl-CoA | cytosol | 2.3.1.180 | OKC_RS14565 or OKC_RS10010 | -
3-methylbutanoyl-CoA[acyl-carrier-protein] transferase | acyl carrier protein + Isovaleryl-CoA ⇌ 3-methylbutanoyl-ACP,isovaleryl-ACP + Coenzyme A | cytosol | 2.3.1.180 | OKC_RS14565 or OKC_RS10010 | -
hexadecanoyl-ACP[acyl-carrier-protein] transferase | Coenzyme A + Palmitoyl-ACP (n-C16:0ACP) ⇌ acyl carrier protein + Palmitoyl-CoA (n-C16:0CoA) | cytosol | 2.3.1.180 | OKC_RS14565 or OKC_RS10010 | -
stearyl-ACP[acyl-carrier-protein] transferase | Coenzyme A + Octadecanoyl-ACP (n-C18:0ACP) ⇌ acyl carrier protein + Stearoyl-CoA (n-C18:0CoA) | cytosol | 2.3.1.180 | OKC_RS10010 or OKC_RS14565 | -
tetradecanoyl-ACP[acyl-carrier-protein] transferase | Coenzyme A + Myristoyl-ACP (n-C14:0ACP) ⇌ acyl carrier protein + Tetradecanoyl-CoA (n-C14:0CoA) | cytosol | 2.3.1.180 | OKC_RS10010 or OKC_RS14565 | -
myristoyl-1-acylglycerol-3-phosphate O-acyltransferase | 1-tetradecanoyl-sn-glycerol 3-phosphate + Tetradecanoyl-CoA (n-C14:0CoA) → Coenzyme A + 1,2-ditetradecanoyl-sn-glycerol 3-phosphate | cytosol | 2.3.1.51 | OKC_RS15705 | -
CDP-diacylglycerol synthetase (n-C14:0) | CTP + proton + 1,2-ditetradecanoyl-sn-glycerol 3-phosphate → CDP-1,2-ditetradecanoylglycerol + Diphosphate | cytosol | 2.7.7.41 | OKC_RS08510 | -
Phosphatidylglycerol synthase (n-C14:0) | CDP-1,2-ditetradecanoylglycerol + Glycerol 3-phosphate → CMP + proton + Phosphatidylglycerophosphate (ditetradecanoyl, n-C14:0) | cytosol | 2.7.8.5 | OKC_RS17480 or OKC_RS14770 | -
stearoyl-1-acylglycerol-3-phosphate O-acyltransferase | 1-octadecanoyl-sn-glycerol 3-phosphate + Stearoyl-CoA (n-C18:0CoA) → Coenzyme A + 1,2-dioctadecanoyl-sn-glycerol 3-phosphate | cytosol | 2.3.1.51 | OKC_RS15705 | -
CDP-diacylglycerol synthetase (n-C18:0) | CTP + proton + 1,2-dioctadecanoyl-sn-glycerol 3-phosphate → CDP-1,2-dioctadecanoylglycerol + Diphosphate | cytosol | 2.7.7.41 | OKC_RS08510 | -
Phosphatidylglycerol synthase (n-C18:0) | CDP-1,2-dioctadecanoylglycerol + Glycerol 3-phosphate → CMP + proton + Phosphatidylglycerophosphate (dioctadecanoyl, n-C18:0) | cytosol | 2.7.8.5 | OKC_RS17480 or OKC_RS14770 | -
phosphatidylglycerol phosphate phosphatase (n-C18:0) | Water + Phosphatidylglycerophosphate (dioctadecanoyl, n-C18:0) → Phosphatidylglycerol (dioctadecanoyl, n-C18:0) + hydrogenphosphate | cytosol | 3.1.3.27 | - | -
stearoyl-cardiolipin synthase | 2 Phosphatidylglycerol (dioctadecanoyl, n-C18:0) ⇌ cardiolipin (tetraoctadecanoyl, n-C18:0) + Glycerol | cytosol | 2.7.8.- | OKC_RS07340 or OKC_RS10660 | -
myristoyl-cardiolipin synthase | 2 Phosphatidylglycerol (ditetradecanoyl, n-C14:0) ⇌ cardiolipin (tetratetradecanoyl, n-C14:0) + Glycerol | cytosol | 2.7.8.- | OKC_RS10660 or OKC_RS07340 | -
palmitoyl-cardiolipin synthase | 2 Phosphatidylglycerol (dihexadecanoyl, n-C16:0) ⇌ cardiolipin (tetrahexadecanoyl, n-C16:0) + Glycerol | cytosol | 2.7.8.- | OKC_RS10660 or OKC_RS07340 | -
anteisopentadecanoyl-cardiolipin synthase | 2 Phosphatidylglycerol (12-methyl-tetradecanoyl, anteiso-C15) ⇌ cardiolipin (12-methyl-tetradecanoyl, anteiso-C15) + Glycerol | cytosol | 2.7.8.- | OKC_RS07340 or OKC_RS10660 | -
anteisoheptadecanoyl-cardiolipin synthase | 2 Phosphatidylglycerol (14-methyl-hexadecanoyl, anteiso-C17) ⇌ cardiolipin (14-methyl-hexadecanoyl, anteiso-C17) + Glycerol | cytosol | 2.7.8.- | OKC_RS10660 or OKC_RS07340 | -
isotetradecanoyl-cardiolipin synthase | 2 Phosphatidylglycerol (12-methyltridecanoyl, iso-C14) ⇌ cardiolipin (12-methyl-tridecanoyl, iso-C14) + Glycerol | cytosol | 2.7.8.- | OKC_RS07340 or OKC_RS10660 | -
isopentadecanoyl-cardiolipin synthase | 2 Phosphatidylglycerol (13-methyltetradecanoyl, iso-C15) ⇌ cardiolipin (13-methyl-tetradecanoyl, iso-C15) + Glycerol | cytosol | 2.7.8.- | OKC_RS07340 or OKC_RS10660 | -
isohexadecanoyl-cardiolipin synthase | 2 Phosphatidylglycerol (14-methylpentadecanoyl, iso-C16) ⇌ cardiolipin (14-methyl-pentadecanoyl, iso-C16) + Glycerol | cytosol | 2.7.8.- | OKC_RS07340 or OKC_RS10660 | -
isoheptadecanoyl-cardiolipin synthase | 2 Phosphatidylglycerol (15-methyl-hexadecanoyl, iso-C17) ⇌ cardiolipin (15-methyl-hexadecanoyl, iso-C17) + Glycerol | cytosol | 2.7.8.- | OKC_RS07340 or OKC_RS10660 | -
Glycerol dehydrogenase | Glycerol + Nicotinamide adenine dinucleotide → glycerone + proton + Nicotinamide adenine dinucleotide - reduced | cytosol | 1.1.1.6 | OKC_RS12785 or OKC_RS16690 | -
Glycerol Kinase | ATP + Glycerol → ADP + Glycerol 3-phosphate + proton | cytosol | 2.7.1.30 | OKC_RS14750 | -
glycerol-3-phosphate acyltransferase (C12:0) | Dodecanoyl-ACP (n-C12:0ACP) + Glycerol 3-phosphate → 1-acyl-sn-glycerol 3-phosphate(2-) + acyl carrier protein | cytosol | 2.3.1.15 | OKC_RS11020 and OKC_RS13575 | -
1-tetradecanoyl-sn-glycerol 3-phosphate O-acyltransferase (n-C12:0) | 1-acyl-sn-glycerol 3-phosphate(2-) + Dodecanoyl-ACP (n-C12:0ACP) → acyl carrier protein + 1,2-didodecanoyl-sn-glycerol 3-phosphate | cytosol | 2.3.1.51 | OKC_RS15705 | -
CDP-diacylglycerol synthetase (n-C12:0) | CTP + proton + 1,2-didodecanoyl-sn-glycerol 3-phosphate → CDP-1,2-didodecanoylglycerol + Diphosphate | cytosol | 2.7.7.41 | OKC_RS08510 | -
Phosphatidylglycerol synthase (n-C12:0) | CDP-1,2-didodecanoylglycerol + Glycerol 3-phosphate → CMP + proton + Phosphatidylglycerophosphate (didodecanoyl, n-C12:0) | cytosol | 2.7.8.5 | OKC_RS14770 or OKC_RS17480 | -
glycerol-3-phosphate acyltransferase (C14:0) | Glycerol 3-phosphate + Myristoyl-ACP (n-C14:0ACP) → 1-tetradecanoyl-sn-glycerol 3-phosphate + acyl carrier protein | cytosol | 2.3.1.15 | OKC_RS13575 and OKC_RS11020 | -
1-tetradecanoyl-sn-glycerol 3-phosphate O-acyltransferase (n-C14:0) | 1-tetradecanoyl-sn-glycerol 3-phosphate + Myristoyl-ACP (n-C14:0ACP) → acyl carrier protein + 1,2-ditetradecanoyl-sn-glycerol 3-phosphate | cytosol | 2.3.1.51 | OKC_RS15705 | -
glycerol-3-phosphate acyltransferase (C14:1) | Glycerol 3-phosphate + cis-tetradec-7-enoyl-[acyl-carrier protein] (n-C14:1) → 1-tetradec-7-enoyl-sn-glycerol 3-phosphate + acyl carrier protein | cytosol | 2.3.1.15 | OKC_RS11020 and OKC_RS13575 | -
1-tetradec-7-enoyl-sn-glycerol 3-phosphate O-acyltransferase (n-C14:1) | 1-tetradec-7-enoyl-sn-glycerol 3-phosphate + cis-tetradec-7-enoyl-[acyl-carrier protein] (n-C14:1) → acyl carrier protein + 1,2-ditetradec-7-enoyl-sn-glycerol 3-phosphate | cytosol | 2.3.1.51 | OKC_RS15705 | -
CDP-diacylglycerol synthetase (n-C14:1) | CTP + proton + 1,2-ditetradec-7-enoyl-sn-glycerol 3-phosphate → CDP-1,2-ditetradec-7-enoylglycerol + Diphosphate | cytosol | 2.7.7.41 | OKC_RS08510 | -
Phosphatidylglycerol synthase (n-C14:1) | CDP-1,2-ditetradec-7-enoylglycerol + Glycerol 3-phosphate → CMP + proton + Phosphatidylglycerophosphate (ditetradec-7-enoyl, n-C14:1) | cytosol | 2.7.8.5 | OKC_RS17480 or OKC_RS14770 | -
glycerol-3-phosphate acyltransferase (C16:0) | Glycerol 3-phosphate + Palmitoyl-ACP (n-C16:0ACP) → 1-hexadecanoyl-sn-glycerol 3-phosphate + acyl carrier protein | cytosol | 2.3.1.15 | OKC_RS13575 and OKC_RS11020 | -
palmitoyl-1-acylglycerol-3-phosphate O-acyltransferase | 1-hexadecanoyl-sn-glycerol 3-phosphate + Palmitoyl-CoA (n-C16:0CoA) → Coenzyme A + 1,2-dihexadecanoyl-sn-glycerol 3-phosphate | cytosol | 2.3.1.51 | OKC_RS15705 | -
CDP-diacylglycerol synthetase (n-C16:0) | CTP + proton + 1,2-dihexadecanoyl-sn-glycerol 3-phosphate → CDP-1,2-dihexadecanoylglycerol + Diphosphate | cytosol | 2.7.7.41 | OKC_RS08510 | -
Phosphatidylglycerol synthase (n-C16:0) | CDP-1,2-dihexadecanoylglycerol + Glycerol 3-phosphate → CMP + proton + Phosphatidylglycerophosphate (dihexadecanoyl, n-C16:0) | cytosol | 2.7.8.5 | OKC_RS14770 or OKC_RS17480 | -
1-hexadecanoyl-sn-glycerol 3-phosphate O-acyltransferase (n-C16:0) | 1-hexadecanoyl-sn-glycerol 3-phosphate + Palmitoyl-ACP (n-C16:0ACP) → acyl carrier protein + 1,2-dihexadecanoyl-sn-glycerol 3-phosphate | cytosol | 2.3.1.51 | OKC_RS15705 | -
glycerol-3-phosphate acyltransferase (C16:1) | Glycerol 3-phosphate + cis-hexadec-9-enoyl-[acyl-carrier protein] (n-C16:1) → 1-hexadec-9-enoyl-sn-glycerol 3-phosphate + acyl carrier protein | cytosol | 2.3.1.15 | OKC_RS13575 and OKC_RS11020 | -
1-hexadec-7-enoyl-sn-glycerol 3-phosphate O-acyltransferase (n-C16:1) | 1-hexadec-9-enoyl-sn-glycerol 3-phosphate + cis-hexadec-9-enoyl-[acyl-carrier protein] (n-C16:1) → acyl carrier protein + 1,2-dihexadec-9-enoyl-sn-glycerol 3-phosphate | cytosol | 2.3.1.51 | OKC_RS15705 | -
CDP-diacylglycerol synthetase (n-C16:1) | CTP + proton + 1,2-dihexadec-9-enoyl-sn-glycerol 3-phosphate → CDP-1,2-dihexadec-9-enoylglycerol + Diphosphate | cytosol | 2.7.7.41 | OKC_RS08510 | -
Phosphatidylglycerol synthase (n-C16:1) | CDP-1,2-dihexadec-9-enoylglycerol + Glycerol 3-phosphate → CMP + proton + Phosphatidylglycerophosphate (dihexadec-9-enoyl, n-C16:1) | cytosol | 2.7.8.5 | OKC_RS14770 or OKC_RS17480 | -
glycerol-3-phosphate acyltransferase (C18:0) | Glycerol 3-phosphate + Octadecanoyl-ACP (n-C18:0ACP) → 1-octadecanoyl-sn-glycerol 3-phosphate + acyl carrier protein | cytosol | 2.3.1.15 | OKC_RS11020 and OKC_RS13575 | -
1-octadecanoyl-sn-glycerol 3-phosphate O-acyltransferase (n-C18:0) | 1-octadecanoyl-sn-glycerol 3-phosphate + Octadecanoyl-ACP (n-C18:0ACP) → acyl carrier protein + 1,2-dioctadecanoyl-sn-glycerol 3-phosphate | cytosol | 2.3.1.51 | OKC_RS15705 | -
glycerol-3-phosphate acyltransferase (C18:1) | Glycerol 3-phosphate + cis-octadec-11-enoyl-[acyl-carrier protein] (n-C18:1) → 1-octadec-11-enoyl-sn-glycerol 3-phosphate + acyl carrier protein | cytosol | 2.3.1.15 | OKC_RS11020 and OKC_RS13575 | -
1-octadec-7-enoyl-sn-glycerol 3-phosphate O-acyltransferase (n-C18:1) | 1-octadec-11-enoyl-sn-glycerol 3-phosphate + cis-octadec-11-enoyl-[acyl-carrier protein] (n-C18:1) → acyl carrier protein + 1,2-dioctadec-11-enoyl-sn-glycerol 3-phosphate | cytosol | 2.3.1.51 | OKC_RS15705 | -
CDP-diacylglycerol synthetase (n-C18:1) | CTP + proton + 1,2-dioctadec-11-enoyl-sn-glycerol 3-phosphate → CDP-1,2-dioctadec-11-enoylglycerol + Diphosphate | cytosol | 2.7.7.41 | OKC_RS08510 | -
Phosphatidylglycerol synthase (n-C18:1) | CDP-1,2-dioctadec-11-enoylglycerol + Glycerol 3-phosphate → CMP + proton + Phosphatidylglycerophosphate (dioctadec-11-enoyl, n-C18:1) | cytosol | 2.7.8.5 | OKC_RS14770 or OKC_RS17480 | -
anteisopentadecanoyl-glycerol-3-phosphate O-acyltransferase | fa4coa,Anteiso-C15:0 CoA Anteisopentadecanoyl-CoA + Glycerol 3-phosphate + proton → 1-anteisopentadecanoyl-sn-glycerol 3-phosphate (12-methyl-tetradecanoyl, anteiso-C15) + Coenzyme A | cytosol | 2.3.1.15 | OKC_RS11020 and OKC_RS13575 | -
anteisopentadecanoyl-1-acylglycerol-3-phosphate O-acyltransferase | 1-anteisopentadecanoyl-sn-glycerol 3-phosphate (12-methyl-tetradecanoyl, anteiso-C15) + fa4coa,Anteiso-C15:0 CoA Anteisopentadecanoyl-CoA → Coenzyme A + proton + 1,2-dianteisopentadecanoyl-sn-glycerol 3-phosphate (12-methyl-tetradecanoyl, anteiso-C15) | cytosol | 2.3.1.51 | OKC_RS15705 | -
anteisopentadecanoyl-phosphatidate cytidylyltransferase | CTP + proton + 1,2-dianteisopentadecanoyl-sn-glycerol 3-phosphate (12-methyl-tetradecanoyl, anteiso-C15) → CDP-1,2-dianteisopentadecanoylglycerol (12-methyl-tetradecanoyl, anteiso-C15) + Diphosphate | cytosol | 2.7.7.41 | OKC_RS08510 | -
anteisopentadecanoyl-CDPdiacylglycerolsn-glycerol-3-phosphate 3-phosphatidyltransferase | CDP-1,2-dianteisopentadecanoylglycerol (12-methyl-tetradecanoyl, anteiso-C15) + Glycerol 3-phosphate → CMP + proton + Phosphatidylglycerophosphate (12-methyl-tetradecanoyl, anteiso-C15) | cytosol | 2.7.8.5 | OKC_RS17480 or OKC_RS14770 | -
anteisoheptadecanoyl-glycerol-3-phosphate O-acyltransferase | fa12coa,Anteiso-C17:0 CoA Anteisoheptadecanoyl-CoA + Glycerol 3-phosphate → 1-anteisoheptadecanoyl-sn-glycerol 3-phosphate (14-methyl-hexadecanoyl, anteiso-C17) + Coenzyme A | cytosol | 2.3.1.15 | OKC_RS11020 and OKC_RS13575 | -
anteisoheptadecanoyl-1-acylglycerol-3-phosphate O-acyltransferase | 1-anteisoheptadecanoyl-sn-glycerol 3-phosphate (14-methyl-hexadecanoyl, anteiso-C17) + fa12coa,Anteiso-C17:0 CoA Anteisoheptadecanoyl-CoA → Coenzyme A + 1,2-dianteisoheptadecanoyl-sn-glycerol 3-phosphate (14-methyl-hexadecanoyl, anteiso-C17) | cytosol | 2.3.1.51 | OKC_RS15705 | -
anteisoheptadecanoyl-phosphatidate cytidylyltransferase | CTP + proton + 1,2-dianteisoheptadecanoyl-sn-glycerol 3-phosphate (14-methyl-hexadecanoyl, anteiso-C17) → CDP-1,2-dianteisoheptadecanoylglycerol (14-methyl-hexadecanoyl, anteiso-C17) + Diphosphate | cytosol | 2.7.7.41 | OKC_RS08510 | -
anteisoheptadecanoyl-CDPdiacylglycerolsn-glycerol-3-phosphate 3-phosphatidyltransferase | CDP-1,2-dianteisoheptadecanoylglycerol (14-methyl-hexadecanoyl, anteiso-C17) + Glycerol 3-phosphate → CMP + proton + Phosphatidylglycerophosphate (14-methyl-hexadecanoyl, anteiso-C17) | cytosol | 2.7.8.5 | OKC_RS17480 or OKC_RS14770 | -
anteisoheptadecanoyl-Phosphatidylglycerophosphate phosphohydrolase | Water + Phosphatidylglycerophosphate (14-methyl-hexadecanoyl, anteiso-C17) → Phosphatidylglycerol (14-methyl-hexadecanoyl, anteiso-C17) + hydrogenphosphate | cytosol | 3.1.3.27 | - | -
anteisoheptadecanoyl-CDPdiacylglycerol-serine O-phosphatidyltransferase | CDP-1,2-dianteisoheptadecanoylglycerol (14-methyl-hexadecanoyl, anteiso-C17) + L-serine → CMP + proton + Phosphatidylserine (14-methyl-hexadecanoyl, anteiso-C17) | cytosol | 2.7.8.8 | - | -
anteisoheptadecanoyl-phosphatidylserine decarboxylase | proton + Phosphatidylserine (14-methyl-hexadecanoyl, anteiso-C17) → Carbon dioxide + Phosphatidylethanolamine (14-methyl-hexadecanoyl, anteiso-C17) | cytosol | 4.1.1.65 | - | -
anteisoheptadecanoyl-phosphatidic acid phosphatase | Water + 1,2-dianteisoheptadecanoyl-sn-glycerol 3-phosphate (14-methyl-hexadecanoyl, anteiso-C17) → 1,2-Dianteisoheptadecanoyl-sn-glycerol + hydrogenphosphate | cytosol | 3.1.3.4 | - | -
anteisoheptadecanoyl-UDP-glucosyltransferase (monoglucosyl) | 1,2-Dianteisoheptadecanoyl-sn-glycerol + UDPglucose ⇌ proton + Monoglucosyl-1,2 dianteisoheptadecanoylglycerol + UDP | cytosol | - | - | -
anteisoheptadecanoyl-UDP-glucosyltransferase (diglucosyl) | Monoglucosyl-1,2 dianteisoheptadecanoylglycerol + UDPglucose ⇌ Diglucosyl-1,2 dianteisoheptadecanoylglycerol + proton + UDP | cytosol | - | - | -
anteisoheptadecanoyl-Diacylglycerol kinase | 1,2-Dianteisoheptadecanoyl-sn-glycerol + ATP → ADP + proton + 1,2-dianteisoheptadecanoyl-sn-glycerol 3-phosphate (14-methyl-hexadecanoyl, anteiso-C17) | cytosol | 2.7.1.107 | OKC_RS07560 | -
isotetradecanoyl-glycerol-3-phosphate O-acyltransferase | Glycerol 3-phosphate + proton + fa1coa,Iso-C14:0 CoA Isotetradecanoyl-CoA → 1-isotetradecanoyl-sn-glycerol 3-phosphate (12-methyl-tridecanoyl, iso-C14) + Coenzyme A | cytosol | 2.3.1.15 | OKC_RS13575 and OKC_RS11020 | -
isotetradecanoyl-1-acylglycerol-3-phosphate O-acyltransferase | 1-isotetradecanoyl-sn-glycerol 3-phosphate (12-methyl-tridecanoyl, iso-C14) + fa1coa,Iso-C14:0 CoA Isotetradecanoyl-CoA → Coenzyme A + proton + 1,2-diisotetradecanoyl-sn-glycerol 3-phosphate (12-methyl-tridecanoyl, iso-C14) | cytosol | 2.3.1.51 | OKC_RS15705 | -
isotetradecanoyl-phosphatidate cytidylyltransferase | CTP + proton + 1,2-diisotetradecanoyl-sn-glycerol 3-phosphate (12-methyl-tridecanoyl, iso-C14) → CDP-1,2-diisotetradecanoylglycerol (12-methyl-tridecanoyl, iso-C14) + Diphosphate | cytosol | 2.7.7.41 | OKC_RS08510 | -
isotetradecanoyl-CDPdiacylglycerolsn-glycerol-3-phosphate 3-phosphatidyltransferase | CDP-1,2-diisotetradecanoylglycerol (12-methyl-tridecanoyl, iso-C14) + Glycerol 3-phosphate → CMP + proton + Phosphatidylglycerophosphate (12-methyltridecanoyl, iso-C14) | cytosol | 2.7.8.5 | OKC_RS14770 or OKC_RS17480 | -
isopentadecanoyl-glycerol-3-phosphate O-acyltransferase | Glycerol 3-phosphate + proton + fa3coa,Iso-C15:0 CoA Isopentadecanoyl-CoA → 1-isopentadecanoyl-sn-glycerol 3-phosphate (13-methyl-tetradecanoyl, iso-C15) + Coenzyme A | cytosol | 2.3.1.15 | OKC_RS13575 and OKC_RS11020 | -
isopentadecanoyl-1-acylglycerol-3-phosphate O-acyltransferase | 1-isopentadecanoyl-sn-glycerol 3-phosphate (13-methyl-tetradecanoyl, iso-C15) + fa3coa,Iso-C15:0 CoA Isopentadecanoyl-CoA → Coenzyme A + proton + 1,2-diisopentadecanoyl-sn-glycerol 3-phosphate (13-methyl-tetradecanoyl, iso-C15) | cytosol | 2.3.1.51 | OKC_RS15705 | -
isopentadecanoyl-phosphatidate cytidylyltransferase | CTP + proton + 1,2-diisopentadecanoyl-sn-glycerol 3-phosphate (13-methyl-tetradecanoyl, iso-C15) → CDP-1,2-diisopentadecanoylglycerol (13-methyl-tetradecanoyl, iso-C15) + Diphosphate | cytosol | 2.7.7.41 | OKC_RS08510 | -
isopentadecanoyl-CDPdiacylglycerolsn-glycerol-3-phosphate 3-phosphatidyltransferase | CDP-1,2-diisopentadecanoylglycerol (13-methyl-tetradecanoyl, iso-C15) + Glycerol 3-phosphate → CMP + proton + Phosphatidylglycerophosphate (13-methyltetradecanoyl, iso-C15) | cytosol | 2.7.8.5 | OKC_RS17480 or OKC_RS14770 | -
isohexadecanoyl-glycerol-3-phosphate O-acyltransferase | Glycerol 3-phosphate + proton + fa6coa,Iso-C16:0 CoA Isohexadecanoyl-CoA → 1-isohexadecanoyl-sn-glycerol 3-phosphate (14-methyl-pentadecanoyl, iso-C16) + Coenzyme A | cytosol | 2.3.1.15 | OKC_RS13575 and OKC_RS11020 | -
isohexadecanoyl-1-acylglycerol-3-phosphate O-acyltransferase | 1-isohexadecanoyl-sn-glycerol 3-phosphate (14-methyl-pentadecanoyl, iso-C16) + fa6coa,Iso-C16:0 CoA Isohexadecanoyl-CoA → Coenzyme A + proton + 1,2-diisohexadecanoyl-sn-glycerol 3-phosphate (14-methyl-pentadecanoyl, iso-C16) | cytosol | 2.3.1.51 | OKC_RS15705 | -
isohexadecanoyl-phosphatidate cytidylyltransferase | CTP + proton + 1,2-diisohexadecanoyl-sn-glycerol 3-phosphate (14-methyl-pentadecanoyl, iso-C16) → CDP-1,2-diisohexadecanoylglycerol (14-methyl-pentadecanoyl, iso-C16) + Diphosphate | cytosol | 2.7.7.41 | OKC_RS08510 | -
isohexadecanoyl-CDPdiacylglycerolsn-glycerol-3-phosphate 3-phosphatidyltransferase | CDP-1,2-diisohexadecanoylglycerol (14-methyl-pentadecanoyl, iso-C16) + Glycerol 3-phosphate → CMP + proton + Phosphatidylglycerophosphate (14-methylpentadecanoyl, iso-C16) | cytosol | 2.7.8.5 | OKC_RS14770 or OKC_RS17480 | -
isoheptadecanoyl-glycerol-3-phosphate O-acyltransferase | Glycerol 3-phosphate + fa11coa, Iso-C17:0 CoA Isoheptadecanoyl-CoA → 1-isoheptadecanoyl-sn-glycerol 3-phosphate (15-methyl-hexadecanoyl, iso-C17) + Coenzyme A | cytosol | 2.3.1.15 | OKC_RS11020 and OKC_RS13575 | -
isoheptadecanoyl-1-acylglycerol-3-phosphate O-acyltransferase | 1-isoheptadecanoyl-sn-glycerol 3-phosphate (15-methyl-hexadecanoyl, iso-C17) + fa11coa, Iso-C17:0 CoA Isoheptadecanoyl-CoA → Coenzyme A + 1,2-diisoheptadecanoyl-sn-glycerol 3-phosphate (15-methyl-hexadecanoyl, iso-C17) | cytosol | 2.3.1.51 | OKC_RS15705 | -
isoheptadecanoyl-phosphatidate cytidylyltransferase | CTP + proton + 1,2-diisoheptadecanoyl-sn-glycerol 3-phosphate (15-methyl-hexadecanoyl, iso-C17) → CDP-1,2-diisoheptadecanoylglycerol (15-methyl-hexadecanoyl, iso-C17) + Diphosphate | cytosol | 2.7.7.41 | OKC_RS08510 | -
isoheptadecanoyl-CDPdiacylglycerolsn-glycerol-3-phosphate 3-phosphatidyltransferase | CDP-1,2-diisoheptadecanoylglycerol (15-methyl-hexadecanoyl, iso-C17) + Glycerol 3-phosphate → CMP + proton + Phosphatidylglycerophosphate (15-methyl-hexadecanoyl, iso-C17) | cytosol | 2.7.8.5 | OKC_RS14770 or OKC_RS17480 | -
isoheptadecanoyl-Phosphatidylglycerophosphate phosphohydrolase | Water + Phosphatidylglycerophosphate (15-methyl-hexadecanoyl, iso-C17) → Phosphatidylglycerol (15-methyl-hexadecanoyl, iso-C17) + hydrogenphosphate | cytosol | 3.1.3.27 | - | -
isoheptadecanoyl-CDPdiacylglycerol-serine O-phosphatidyltransferase | CDP-1,2-diisoheptadecanoylglycerol (15-methyl-hexadecanoyl, iso-C17) + L-serine → CMP + proton + Phosphatidylserine (15-methyl-hexadecanoyl, iso-C17) | cytosol | 2.7.8.8 | - | -
isoheptadecanoyl-phosphatidylserine decarboxylase | proton + Phosphatidylserine (15-methyl-hexadecanoyl, iso-C17) → Carbon dioxide + Phosphatidylethanolamine (15-methyl-hexadecanoyl, iso-C17) | cytosol | 4.1.1.65 | - | -
isoheptadecanoyl-phosphatidic acid phosphatase | Water + 1,2-diisoheptadecanoyl-sn-glycerol 3-phosphate (15-methyl-hexadecanoyl, iso-C17) → 1,2-Diisoheptadecanoyl-sn-glycerol + hydrogenphosphate | cytosol | 3.1.3.4 | - | -
isoheptadecanoyl-Diacylglycerol kinase | 1,2-Diisoheptadecanoyl-sn-glycerol + ATP → ADP + proton + 1,2-diisoheptadecanoyl-sn-glycerol 3-phosphate (15-methyl-hexadecanoyl, iso-C17) | cytosol | 2.7.1.107 | OKC_RS07560 | -
glycerol-3-phosphate cytidylyltransferase | CTP + Glycerol 3-phosphate + proton → CDPglycerol + Diphosphate | cytosol | 2.7.7.39 | OKC_RS09795 | -
Glycerol-3-Phosphate Dehydrogenase (NAD) | Glycerol 3-phosphate + Nicotinamide adenine dinucleotide ⇌ Dihydroxyacetone phosphate + proton + Nicotinamide adenine dinucleotide - reduced | cytosol | 1.1.1.94 | OKC_RS07410 or OKC_RS16840 | -
glycerol-3-phosphate dehydrogenase (NADP) | Glycerol 3-phosphate + Nicotinamide adenine dinucleotide phosphate → Dihydroxyacetone phosphate + proton + Nicotinamide adenine dinucleotide phosphate - reduced | cytosol | 1.1.1.94 | OKC_RS07410 or OKC_RS16840 | -
glycerol 3 phosphate oxidase | Glycerol 3-phosphate + O2 → Dihydroxyacetone phosphate + Hydrogen peroxide | cytosol | 1.1.3.21 | OKC_RS14755 | -
Phosphatidylserine syntase (n-C18:0) | CDP-1,2-dioctadecanoylglycerol + L-serine → CMP + proton + phosphatidylserine (dioctadecanoyl, n-C18:0) | cytosol | 2.7.8.8 | - | -
Phosphatidylserine decarboxylase (n-C18:0) | proton + phosphatidylserine (dioctadecanoyl, n-C18:0) → Carbon dioxide + phosphatidylethanolamine (dioctadecanoyl, n-C18:0) | cytosol | 4.1.1.65 | - | -
apolipoprotein N acyl transferase | Acetyl-CoA + Water + 2,3,4,5-Tetrahydrodipicolinate ⇌ N Acetyl L 2 amino 6 oxopimelate + Coenzyme A | cytosol | 2.3.1.- | 1138918.3.16.peg | -
diacylglycerol kinase (n-C12:0) | 1,2-Diacyl-sn-glycerol (didodecanoyl, n-C12:0) + ATP → ADP + proton + 1,2-didodecanoyl-sn-glycerol 3-phosphate | cytosol | 2.7.1.107 | OKC_RS07560 | -
diacylglycerol kinase (n-C14:0) | 1,2-Diacyl-sn-glycerol (ditetradecanoyl, n-C14:0) + ATP → ADP + proton + 1,2-ditetradecanoyl-sn-glycerol 3-phosphate | cytosol | 2.7.1.107 | OKC_RS07560 | -
diacylglycerol kinase (n-C14:1) | 1,2-Diacyl-sn-glycerol (ditetradec-7-enoyl, n-C14:1) + ATP → ADP + proton + 1,2-ditetradec-7-enoyl-sn-glycerol 3-phosphate | cytosol | 2.7.1.107 | OKC_RS07560 | -
diacylglycerol kinase (n-C16:0) | 1,2-Diacyl-sn-glycerol (dihexadecanoyl, n-C16:0) + ATP → ADP + proton + 1,2-dihexadecanoyl-sn-glycerol 3-phosphate | cytosol | 2.7.1.107 | OKC_RS07560 | -
diacylglycerol kinase (n-C16:1) | 1,2-Diacyl-sn-glycerol (dihexadec-9-enoyl, n-C16:1) + ATP → ADP + proton + 1,2-dihexadec-9-enoyl-sn-glycerol 3-phosphate | cytosol | 2.7.1.107 | OKC_RS07560 | -
diacylglycerol kinase (n-C18:0) | 1,2-Diacyl-sn-glycerol (dioctadecanoyl, n-C18:0) + ATP → ADP + proton + 1,2-dioctadecanoyl-sn-glycerol 3-phosphate | cytosol | 2.7.1.107 | OKC_RS07560 | -
diacylglycerol kinase (n-C18:1) | 1,2-Diacyl-sn-glycerol (dioctadec-11-enoyl, n-C18:1) + ATP → ADP + proton + 1,2-dioctadec-11-enoyl-sn-glycerol 3-phosphate | cytosol | 2.7.1.107 | OKC_RS07560 | -
Glycerophosphodiester Phosphodiesterase (Glycerophosphocholine) | sn-Glycero-3-phosphocholine + Water → Choline + Glycerol 3-phosphate + proton | cytosol | 3.1.4.2, 3.1.4.46 | OKC_RS08280 or OKC_RS18125 | -
Glycerophosphodiester phosphodiesterase (Glycerophosphoethanolamine) | sn-Glycero-3-phosphoethanolamine + Water → Ethanolamine + Glycerol 3-phosphate + proton | cytosol | 3.1.4.46 | OKC_RS08280 or OKC_RS18125 | -
Glycerophosphodiester phosphodiesterase (Glycerophosphoglycerol) | Glycerophosphoglycerol + Water → Glycerol 3-phosphate + Glycerol + proton | cytosol | 3.1.4.46 | OKC_RS18125 or OKC_RS08280 | -
anteisopentadecanoyl-Diacylglycerol kinase | 1,2-Dianteisopentadecanoyl-sn-glycerol + ATP → ADP + proton + 1,2-dianteisopentadecanoyl-sn-glycerol 3-phosphate (12-methyl-tetradecanoyl, anteiso-C15) | cytosol | 2.7.1.107 | OKC_RS07560 | -
isohexadecanoyl-Diacylglycerol kinase | 1,2-Diisohexadecanoyl-sn-glycerol + ATP → ADP + proton + 1,2-diisohexadecanoyl-sn-glycerol 3-phosphate (14-methyl-pentadecanoyl, iso-C16) | cytosol | 2.7.1.107 | OKC_RS07560 | -
isopentadecanoyl-Diacylglycerol kinase | 1,2-Diisopentadecanoyl-sn-glycerol + ATP → ADP + proton + 1,2-diisopentadecanoyl-sn-glycerol 3-phosphate (13-methyl-tetradecanoyl, iso-C15) | cytosol | 2.7.1.107 | OKC_RS07560 | -
isotetradecanoyl-Diacylglycerol kinase | 1,2-Diisotetradecanoyl-sn-glycerol + ATP → ADP + proton + 1,2-diisotetradecanoyl-sn-glycerol 3-phosphate (12-methyl-tridecanoyl, iso-C14) | cytosol | 2.7.1.107 | OKC_RS07560 | -

Genes: OKC_RS14565, OKC_RS10010, OKC_RS15705, 1138918.3.16.peg, OKC_RS10660, OKC_RS07340, OKC_RS07560, OKC_RS08510, OKC_RS11020, OKC_RS13575, OKC_RS09795, OKC_RS07410, OKC_RS16840, OKC_RS14755, OKC_RS12785, OKC_RS16690, OKC_RS14750, OKC_RS08280, OKC_RS18125, OKC_RS14770, OKC_RS17480